RAW264_7_v3 (chebaleksandr/MACROPHAGE_BI_2018): Mitochondrial
Organism: Mus musculus
121 reactions and 24 genes.

- 10-formyltetrahydrofolate-[Glu](5) [mitochondrion] => 10-formyltetrahydrofolate-[Glu](5) [cytoplasm]. 5-glutamyl-10FTHF transport, mitochondrial, no gene assigned.
- 10-Formyltetrahydrofolate [cytoplasm] <=> 10-Formyltetrahydrofolate [mitochondrion]. 10-Formyltetrahydrofolate mitochondrial transport via diffusion, no gene assigned.
- 3-Methyl-2-oxobutanoate [cytoplasm] + H+ [cytoplasm] => 3-Methyl-2-oxobutanoate [mitochondrion] + H+ [mitochondrion]. 3-methyl-2-oxobutanoate mitochondrial transport via proton symport, no gene assigned.
- (S)-3-Methyl-2-oxopentanoate [cytoplasm] + H+ [cytoplasm] => (S)-3-Methyl-2-oxopentanoate [mitochondrion] + H+ [mitochondrion]. 3-Methyl-2-oxopentanoate mitochondrial transport via proton symport, no gene assigned.
- 4-Aminobutanoate [cytoplasm] <=> 4-Aminobutanoate [mitochondrion]. 4 aminobutanoate mitochondrial transport via diffusion, no gene assigned.
- 4-Methyl-2-oxopentanoate [cytoplasm] + H+ [cytoplasm] => 4-Methyl-2-oxopentanoate [mitochondrion] + H+ [mitochondrion]. 4-methyl-2-oxopentanoate mitochondrial transport  via proton symport, no gene assigned.
- haxglutamyl folate (DHF) [mitochondrion] => haxglutamyl folate (DHF) [cytoplasm]. 6-glutamyl-DHF transport,m mitochondrial, no gene assigned.
- Acetoacetate [cytoplasm] + H+ [cytoplasm] <=> Acetoacetate [mitochondrion] + H+ [mitochondrion]. Acetoacetate mitochondrial transport via H+ symport, encoded by Slc16a1.
- Acetaldehyde [mitochondrion] <=> Acetaldehyde [cytoplasm]. Acetaldehyde mitochondrial diffusion, no gene assigned.
- Acetone [cytoplasm] + H+ [cytoplasm] <=> Acetone [mitochondrion] + H+ [mitochondrion]. Acetone mitochondrial transport via proton symport, encoded by Slc16a1.
- O-Acetylcarnitine [cytoplasm] => O-Acetylcarnitine [mitochondrion]. O acetylcarnintine transport into mitochondria via diffusion, encoded by Slc25a20.
- Acetate [cytoplasm] + H+ [cytoplasm] <=> Acetate [mitochondrion] + H+ [mitochondrion]. Acetate mitochondrial transport via proton symport, no gene assigned.
- Adenosine [cytoplasm] <=> Adenosine [mitochondrion]. Equilibrative nucleoside transporter, mitochondrial, encoded by Slc29a1.
- L-Arginine [cytoplasm] + H+ [mitochondrion] <=> L-Arginine [mitochondrion] + H+ [cytoplasm]. Arginine mitochondrial transport via ornithine carrier, encoded by (Slc25a2) or (Slc25a15).
- ADP [cytoplasm] + ATP [mitochondrion] <=> ADP [mitochondrion] + ATP [cytoplasm]. ADP/ATP transporter, mitochondrial (EC 2.7.4.6), encoded by (Slc25a4) or (Slc25a5) or (Gm5560).
- beta-Alanine [cytoplasm] <=> beta-Alanine [mitochondrion]. Beta-alanine transport, mitochondria, no gene assigned.
- (R)-3-Hydroxybutanoate [cytoplasm] + H+ [cytoplasm] <=> (R)-3-Hydroxybutanoate [mitochondrion] + H+ [mitochondrion]. (R)-3-Hydroxybutanoate mitochondrial transport via H+ symport, no gene assigned.
- Choline [cytoplasm] <=> Choline [mitochondrion]. Choline transport via diffusion (cytosol to mitochondria), no gene assigned.
- Cholesterol [endoplasmic_reticulum] <=> Cholesterol [mitochondrion]. Cholesterol intracellular transport, no gene assigned.
- Cholesterol [cytoplasm] <=> Cholesterol [mitochondrion]. Cholesterol intracellular transport, no gene assigned.
- Citrate [cytoplasm] + Phosphoenolpyruvate [mitochondrion] <=> Citrate [mitochondrion] + Phosphoenolpyruvate [cytoplasm]. Citrate transport  mitochondrial, encoded by Slc25a1.
- Citrate [cytoplasm] + L-Malate [mitochondrion] <=> Citrate [mitochondrion] + L-Malate [cytoplasm]. Citrate transport  mitochondrial, encoded by Slc25a1.
- 2-Oxoglutarate [mitochondrion] + L-Malate [cytoplasm] <=> 2-Oxoglutarate [cytoplasm] + L-Malate [mitochondrion]. Dicarboxylate/tricarboxylate carrier (mal:akg), mitochondrial, encoded by Slc25a11.
- L-Malate [cytoplasm] + Sulfite [mitochondrion] <=> L-Malate [mitochondrion] + Sulfite [cytoplasm]. Malate:sulfite antiport, mitochondrial, encoded by Slc25a10.
- L-Malate [cytoplasm] + Sulfate [mitochondrion] <=> L-Malate [mitochondrion] + Sulfate [cytoplasm]. Malate:sulfate antiport, mitochondrial, encoded by Slc25a10.
- L-Malate [cytoplasm] + Thiosulfate [mitochondrion] <=> L-Malate [mitochondrion] + Thiosulfate [cytoplasm]. Malate:thiosulfate antiport, mitochondrial, encoded by Slc25a10.
- L-Malate [cytoplasm] + Phosphate [mitochondrion] <=> L-Malate [mitochondrion] + Phosphate [cytoplasm]. Malate transport  mitochondrial, encoded by Slc25a10.
- Fumarate [cytoplasm] + Thiosulfate [mitochondrion] <=> Fumarate [mitochondrion] + Thiosulfate [cytoplasm]. Fumarate:thiosulfate antiport, mitochondrial, encoded by Slc25a10.
- Fumarate [cytoplasm] + Sulfite [mitochondrion] <=> Fumarate [mitochondrion] + Sulfite [cytoplasm]. Fumarate:sulfite antiport, mitochondrial, encoded by Slc25a10.
- Fumarate [cytoplasm] + Sulfate [mitochondrion] <=> Fumarate [mitochondrion] + Sulfate [cytoplasm]. Fumarate:sulfate antiport, mitochondrial, encoded by Slc25a10.
- Fumarate [cytoplasm] + Phosphate [mitochondrion] <=> Fumarate [mitochondrion] + Phosphate [cytoplasm]. Fumarate transport, mitochondrial, encoded by Slc25a10.
- CO2 [cytoplasm] <=> CO2 [mitochondrion]. CO2 transport  diffusion   mitochondrial, no gene assigned.
- Coenzyme A [cytoplasm] <=> Coenzyme A [mitochondrion]. COAtm, encoded by Slc25a16.
- L-Carnitine [mitochondrion] => L-Carnitine [cytoplasm]. L carnitine transport out of mitochondria via diffusion, encoded by Slc25a20.
- Deoxyguanosine [cytoplasm] <=> Deoxyguanosine [mitochondrion]. Deoyguanosine transport in mitochondria, no gene assigned.
- 7;8-Dihydrofolate [cytoplasm] <=> 7;8-Dihydrofolate [mitochondrion]. Dihydrofolate reversible mitochondrial transport, no gene assigned.
- N;N-Dimethylglycine [cytoplasm] <=> N;N-Dimethylglycine [mitochondrion]. Dimethylglycine transport via diffusion (cytosol to mitochondria), no gene assigned.
- ATP [mitochondrion] + dATP [cytoplasm] => ATP [cytoplasm] + dATP [mitochondrion]. DATP transport via ATP antiport, encoded by Slc25a19.
- ATP [mitochondrion] + dUTP [cytoplasm] => ATP [cytoplasm] + dUTP [mitochondrion]. DUTP transport via ATP antiport, encoded by Slc25a19.
- Formaldehyde [mitochondrion] <=> Formaldehyde [cytoplasm]. Formaldehyde transport via diffusion (mitochondrial), no gene assigned.
- Fe2+ [cytoplasm] + H+ [cytoplasm] => Fe2+ [mitochondrion] + H+ [mitochondrion]. Iron (II) transport, no gene assigned.
- Formate [mitochondrion] <=> Formate [cytoplasm]. FORt2m, no gene assigned.
- L-Glutamine [cytoplasm] => L-Glutamine [mitochondrion]. L-glutamine transport via electroneutral transporter, no gene assigned.
- L-Glutamate [cytoplasm] + H+ [cytoplasm] <=> L-Glutamate [mitochondrion] + H+ [mitochondrion]. Amino acid transporter (glu-L), mitochondrial, encoded by (Slc25a18) or (Slc25a12) or (Slc25a22) or (Slc25a13).
- L-Aspartate [mitochondrion] + L-Glutamate [cytoplasm] + H+ [cytoplasm] <=> L-Aspartate [cytoplasm] + L-Glutamate [mitochondrion] + H+ [mitochondrion]. Aspartate-glutamate mitochondrial shuttle, encoded by (Slc25a12) or (Slc25a13).
- 3-Sulfino-L-alanine [mitochondrion] + L-Aspartate [cytoplasm] <=> 3-Sulfino-L-alanine [cytoplasm] + L-Aspartate [mitochondrion]. Cysteinesulfinate-aspartate mitochondrial shuttle, encoded by (Slc25a13) or (Slc25a12).
- Glycine betaine [mitochondrion] <=> Glycine betaine [cytoplasm]. Glycine betaine transport via diffusion (mitochondria to cytosol), no gene assigned.
- Glycine [cytoplasm] <=> Glycine [mitochondrion]. Glycine passive transport to mitochondria, no gene assigned.
- Hydrogen peroxide [cytoplasm] <=> Hydrogen peroxide [mitochondrion]. Hydrogen peroxide transport via diffusion, mitochondria, no gene assigned.
- Hydroxymethylglutaryl-CoA [cytoplasm] <=> Hydroxymethylglutaryl-CoA [mitochondrion]. Hydroxymethylglutaryl CoA reversible mitochondrial transport, no gene assigned.
- H+ [cytoplasm] => H+ [mitochondrion]. Uncoupling protein, encoded by (Slc25a14) or (Ucp3) or (Ucp3) or (Ucp2) or (Slc25a14) or (Ucp1) or (Slc25a27).
- L-Isoleucine [cytoplasm] <=> L-Isoleucine [mitochondrion]. ILEt5m, no gene assigned.
- L-Leucine [cytoplasm] <=> L-Leucine [mitochondrion]. Leucine mitochondrial transport, no gene assigned.
- H+ [mitochondrion] + L-Lysine [cytoplasm] <=> H+ [cytoplasm] + L-Lysine [mitochondrion]. Lysine mitochondrial transport via ornithine carrier, encoded by (Slc25a2) or (Slc25a15).
- Superoxide anion [cytoplasm] <=> Superoxide anion [mitochondrion]. Superoxide anion transport via diffusion (mitochondria), no gene assigned.
- O2 [cytoplasm] <=> O2 [mitochondrion]. O2 transport  diffusion, no gene assigned.
- Octanoyl-CoA (n-C8:0CoA) [cytoplasm] => Octanoyl-CoA (n-C8:0CoA) [mitochondrion]. Octanoyl-CoA transport, diffusion, no gene assigned.
- H+ [cytoplasm] + Ornithine [mitochondrion] <=> H+ [mitochondrion] + Ornithine [cytoplasm]. Ornithine mitochondrial transport via proton antiport, encoded by (Slc25a2) or (Slc25a15).
- L-Citrulline [cytoplasm] + H+ [cytoplasm] + Ornithine [mitochondrion] <=> L-Citrulline [mitochondrion] + H+ [mitochondrion] + Ornithine [cytoplasm]. Ornithine mitochondrial transport exchange with citruline, encoded by (Slc25a15) or (Slc25a2).
- L-Citrulline [mitochondrion] <=> L-Citrulline [cytoplasm]. Citrulline transport via diffusion, mitochondria, encoded by (Slc25a2) or (Slc25a15).
- ATP [cytoplasm] + H2O [cytoplasm] + phosphatidylethanolamine (homo sapiens) [cytoplasm] => ADP [cytoplasm] + H+ [cytoplasm] + phosphatidylethanolamine (homo sapiens) [mitochondrion] + Phosphate [cytoplasm]. Phosphatidylethanolamine flippase, encoded by (Atp8a1) or (Atp10a).
- phosphatidylethanolamine (homo sapiens) [cytoplasm] <=> phosphatidylethanolamine (homo sapiens) [mitochondrion]. Phosphatidylethanolamine scramblase, no gene assigned.
- Protoheme [mitochondrion] <=> Protoheme [cytoplasm]. Protoheme transport (mitochondria), no gene assigned.
- L-Proline [cytoplasm] <=> L-Proline [mitochondrion]. L proline transport  mitochondrial, no gene assigned.
- ATP [cytoplasm] + H2O [cytoplasm] + phosphatidylserine (homo sapiens) [cytoplasm] => ADP [cytoplasm] + H+ [cytoplasm] + Phosphate [cytoplasm] + phosphatidylserine (homo sapiens) [mitochondrion]. Phosphatidylserine flippase, encoded by (Atp8a1) or (Atp10a).
- H+ [cytoplasm] + Pyruvate [cytoplasm] <=> H+ [mitochondrion] + Pyruvate [mitochondrion]. Pyruvate mitochondrial transport via proton symport, encoded by Slc16a1.
- Sarcosine [cytoplasm] => Sarcosine [mitochondrion]. Sarcosine transport (mitochondrial), no gene assigned.
- Phosphate [mitochondrion] + Succinate [cytoplasm] <=> Phosphate [cytoplasm] + Succinate [mitochondrion]. SUCCt2m, encoded by Slc25a10.
- 5;6;7;8-Tetrahydrofolate [cytoplasm] <=> 5;6;7;8-Tetrahydrofolate [mitochondrion]. 5,6,7,8-Tetrahydrofolate transport, diffusion, mitochondrial, no gene assigned.
- L-Valine [cytoplasm] <=> L-Valine [mitochondrion]. Valine reversible mitochondrial transport, no gene assigned.
- dADP [cytoplasm] + dCDP [mitochondrion] => dADP [mitochondrion] + dCDP [cytoplasm]. DADP transport via dCDP antiport, encoded by Slc25a19.
- dADP [mitochondrion] + dUDP [cytoplasm] => dADP [cytoplasm] + dUDP [mitochondrion]. DUDP transport via dADP antiport, encoded by Slc25a19.
- dADP [cytoplasm] + dGDP [mitochondrion] => dADP [mitochondrion] + dGDP [cytoplasm]. DADP transport via dGDP antiport, encoded by Slc25a19.
- dADP [mitochondrion] + dTDP [cytoplasm] => dADP [cytoplasm] + dTDP [mitochondrion]. DTDP transport via dADP antiport, encoded by Slc25a19.
- ADP [mitochondrion] + dADP [cytoplasm] => ADP [cytoplasm] + dADP [mitochondrion]. DADP transport via ADP antiport, encoded by Slc25a19.
- dADP [mitochondrion] + dCDP [cytoplasm] => dADP [cytoplasm] + dCDP [mitochondrion]. DCDP transport via dADP antiport, encoded by Slc25a19.
- ATP [mitochondrion] + dADP [cytoplasm] => ATP [cytoplasm] + dADP [mitochondrion]. DADP transport via ATP antiport, encoded by Slc25a19.
- dADP [mitochondrion] + dGDP [cytoplasm] => dADP [cytoplasm] + dGDP [mitochondrion]. DGDP transport via dADP antiport, encoded by Slc25a19.
- dADP [cytoplasm] + dUDP [mitochondrion] => dADP [mitochondrion] + dUDP [cytoplasm]. DADP transport via dUDP antiport, encoded by Slc25a19.
- dADP [mitochondrion] + dUTP [cytoplasm] => dADP [cytoplasm] + dUTP [mitochondrion]. DUTP transport via dADP antiport, encoded by Slc25a19.
- dADP [cytoplasm] + dTDP [mitochondrion] => dADP [mitochondrion] + dTDP [cytoplasm]. DADP transport via dTDP antiport, encoded by Slc25a19.
- dADP [mitochondrion] + dTTP [cytoplasm] => dADP [cytoplasm] + dTTP [mitochondrion]. DTTP transport via dADP antiport, encoded by Slc25a19.
- dADP [mitochondrion] + dCTP [cytoplasm] => dADP [cytoplasm] + dCTP [mitochondrion]. DCTP transport via dADP antiport, encoded by Slc25a19.
- dADP [mitochondrion] + dGTP [cytoplasm] => dADP [cytoplasm] + dGTP [mitochondrion]. DGTP transport via dADP antiport, encoded by Slc25a19.
- dADP [mitochondrion] + dATP [cytoplasm] => dADP [cytoplasm] + dATP [mitochondrion]. Deoxynucleotide carrier (datp), mitochondrial, encoded by Slc25a19.
- ATP [mitochondrion] + dTDP [cytoplasm] => ATP [cytoplasm] + dTDP [mitochondrion]. DTDP transport via ATP antiport, encoded by Slc25a19.
- dTDP [mitochondrion] + dUDP [cytoplasm] => dTDP [cytoplasm] + dUDP [mitochondrion]. DUDP transport via dTDP antiport, encoded by Slc25a19.
- dTDP [cytoplasm] + dUDP [mitochondrion] => dTDP [mitochondrion] + dUDP [cytoplasm]. DTDP transport via dUDP antiport, encoded by Slc25a19.
- dCDP [cytoplasm] + dTDP [mitochondrion] => dCDP [mitochondrion] + dTDP [cytoplasm]. DCDP transport via dTDP antiport, encoded by Slc25a19.
- dCDP [mitochondrion] + dUDP [cytoplasm] => dCDP [cytoplasm] + dUDP [mitochondrion]. DUDP transport via dCDP antiport, encoded by Slc25a19.
- dCDP [cytoplasm] + dUDP [mitochondrion] => dCDP [mitochondrion] + dUDP [cytoplasm]. DCDP transport via dUDP antiport, encoded by Slc25a19.
- dCDP [mitochondrion] + dTDP [cytoplasm] => dCDP [cytoplasm] + dTDP [mitochondrion]. DTDP transport via dCDP antiport, encoded by Slc25a19.
- dCDP [cytoplasm] + dGDP [mitochondrion] => dCDP [mitochondrion] + dGDP [cytoplasm]. DCDP transport via dGDP antiport, encoded by Slc25a19.
- dCDP [mitochondrion] + dGDP [cytoplasm] => dCDP [cytoplasm] + dGDP [mitochondrion]. DGDP transport via dCDP antiport, encoded by Slc25a19.
- ATP [mitochondrion] + dCDP [cytoplasm] => ATP [cytoplasm] + dCDP [mitochondrion]. DCDP transport via ATP antiport, encoded by Slc25a19.
- dATP [cytoplasm] + dCDP [mitochondrion] => dATP [mitochondrion] + dCDP [cytoplasm]. DATP transport via dCDP antiport, encoded by Slc25a19.
- dCDP [mitochondrion] + dUTP [cytoplasm] => dCDP [cytoplasm] + dUTP [mitochondrion]. DUTP transport via dCDP antiport, encoded by Slc25a19.
- dCDP [mitochondrion] + dTTP [cytoplasm] => dCDP [cytoplasm] + dTTP [mitochondrion]. DTTP transport via dCDP antiport, encoded by Slc25a19.
- dCDP [mitochondrion] + dCTP [cytoplasm] => dCDP [cytoplasm] + dCTP [mitochondrion]. Deoxynucleotide carrier (dctp), mitochondrial, encoded by Slc25a19.
- dCDP [mitochondrion] + dGTP [cytoplasm] => dCDP [cytoplasm] + dGTP [mitochondrion]. DGTP transport via dCDP antiport, encoded by Slc25a19.
- dGDP [mitochondrion] + dUDP [cytoplasm] => dGDP [cytoplasm] + dUDP [mitochondrion]. DUDP transport via dGDP antiport, encoded by Slc25a19.
- ATP [mitochondrion] + dGDP [cytoplasm] => ATP [cytoplasm] + dGDP [mitochondrion]. DGDP transport via ATP antiport, encoded by Slc25a19.
- dGDP [mitochondrion] + dTDP [cytoplasm] => dGDP [cytoplasm] + dTDP [mitochondrion]. DTDP transport via dGTP antiport, encoded by Slc25a19.
- dGDP [cytoplasm] + dUDP [mitochondrion] => dGDP [mitochondrion] + dUDP [cytoplasm]. DGDP transport via dUDP antiport, encoded by Slc25a19.
- dGDP [mitochondrion] + dUTP [cytoplasm] => dGDP [cytoplasm] + dUTP [mitochondrion]. DUTP transport via dGDP antiport, encoded by Slc25a19.
- dGDP [cytoplasm] + dTDP [mitochondrion] => dGDP [mitochondrion] + dTDP [cytoplasm]. DGDP transport via dTDP antiport, encoded by Slc25a19.
- dGDP [mitochondrion] + dTTP [cytoplasm] => dGDP [cytoplasm] + dTTP [mitochondrion]. DTTP transport via dGDP antiport, encoded by Slc25a19.
- dCTP [cytoplasm] + dGDP [mitochondrion] => dCTP [mitochondrion] + dGDP [cytoplasm]. DCTP transport via dGDP antiport, encoded by Slc25a19.
- dGDP [mitochondrion] + dGTP [cytoplasm] => dGDP [cytoplasm] + dGTP [mitochondrion]. DGTP transport via dGDP antiport, encoded by Slc25a19.
- dATP [cytoplasm] + dGDP [mitochondrion] => dATP [mitochondrion] + dGDP [cytoplasm]. DATP transport via dGDP antiport, encoded by Slc25a19.
- ADP [mitochondrion] + dUDP [cytoplasm] => ADP [cytoplasm] + dUDP [mitochondrion]. DUDP transport via ADP antiport, encoded by Slc25a19.
- dUDP [mitochondrion] + dUTP [cytoplasm] => dUDP [cytoplasm] + dUTP [mitochondrion]. DUTP transport via dUDP antiport, encoded by Slc25a19.
- ATP [mitochondrion] + dUDP [cytoplasm] => ATP [cytoplasm] + dUDP [mitochondrion]. DUDP transport via ATP antiport, encoded by Slc25a19.
- dTTP [cytoplasm] + dUDP [mitochondrion] => dTTP [mitochondrion] + dUDP [cytoplasm]. DTTP transport via dUDP antiport, encoded by Slc25a19.
- dATP [cytoplasm] + dUDP [mitochondrion] => dATP [mitochondrion] + dUDP [cytoplasm]. DATP transport via dUDP antiport, encoded by Slc25a19.
- dCTP [cytoplasm] + dUDP [mitochondrion] => dCTP [mitochondrion] + dUDP [cytoplasm]. DCTP transport via dUDP antiport, encoded by Slc25a19.
- dGTP [cytoplasm] + dUDP [mitochondrion] => dGTP [mitochondrion] + dUDP [cytoplasm]. DGTP transport via dUDP antiport, encoded by Slc25a19.
- dTDP [mitochondrion] + dUTP [cytoplasm] => dTDP [cytoplasm] + dUTP [mitochondrion]. DUTP transport via dTDP antiport, encoded by Slc25a19.
- dTDP [mitochondrion] + dTTP [cytoplasm] => dTDP [cytoplasm] + dTTP [mitochondrion]. Deoxynucleotide carrier (dttp), mitochondrial, encoded by Slc25a19.
- dATP [cytoplasm] + dTDP [mitochondrion] => dATP [mitochondrion] + dTDP [cytoplasm]. DATP transport via dTDP antiport, encoded by Slc25a19.
- dGTP [cytoplasm] + dTDP [mitochondrion] => dGTP [mitochondrion] + dTDP [cytoplasm]. DGTP transport via dTDP antiport, encoded by Slc25a19.